Cardiolipin Biosynthesis CL(11:0/11:0/16:0/20:0) (SMP0182570, PW184262)

Organism: Homo sapiens
Category: Metabolite Pathway / Metabolic

Description
Cardiolipin (CL) is an important component of the inner mitochondrial membrane where it constitutes about 20% of the total lipid composition. It is essential for the optimal function of numerous enzymes that are involved in mitochondrial energy metabolism (Wikipedia). Cardiolipin biosynthesis occurs mainly in the mitochondria, but there also exists an alternative synthesis route for CDP-diacylglycerol that takes place in the endoplasmic reticulum. This second route may supplement this pathway. All membrane-localized enzymes are coloured dark green in the image. First, dihydroxyacetone phosphate (or glycerone phosphate) from glycolysis is used by the cytosolic enzyme glycerol-3-phosphate dehydrogenase [NAD(+)] to synthesize sn-glycerol 3-phosphate. Second, the mitochondrial outer membrane enzyme glycerol-3-phosphate acyltransferase esterifies an acyl-group to the sn-1 position of sn-glycerol 3-phosphate to form 1-acyl-sn-glycerol 3-phosphate (lysophosphatidic acid or LPA). Third, the enzyme 1-acyl-sn-glycerol-3-phosphate acyltransferase converts LPA into phosphatidic acid (PA or 1,2-diacyl-sn-glycerol 3-phosphate) by esterifying an acyl-group to the sn-2 position of the glycerol backbone. PA is then transferred to the inner mitochondrial membrane to continue cardiolipin synthesis. Fourth, magnesium-dependent phosphatidate cytidylyltransferase catalyzes the conversion of PA into CDP-diacylglycerol. Fifth, CDP-diacylglycerol--glycerol-3-phosphate 3-phosphatidyltransferase synthesizes phosphatidylglycerophosphate (PGP). Sixth, phosphatidylglycerophosphatase and protein-tyrosine phosphatase dephosphorylates PGP to form phosphatidylglycerol (PG). Last, cardiolipin synthase catalyzes the synthesis of cardiolipin by transferring a phosphatidyl group from a second CDP-diacylglycerol to PG. It requires a divalent metal cation cofactor.

Reactions among these elements
1. Dihydroxyacetone phosphate + NADH => Glycerol 3-phosphate + NAD; enzyme: Glycerol-3-phosphate dehydrogenase [NAD(+)], cytoplasmic (GPD1)

Proteins
Glycerol-3-phosphate dehydrogenase [NAD(+)], cytoplasmic (GPD1, P21695); 1-Acyl-sn-glycerol-3-phosphate acyltransferase epsilon (AGPAT5, Q9NUQ2); Phosphatidate cytidylyltransferase 2 (CDS2, O95674); CDP-diacylglycerol--glycerol-3-phosphate 3-phosphatidyltransferase, mitochondrial (PGS1, Q32NB8); Phosphatidylglycerophosphatase and protein-tyrosine phosphatase 1 (PTPMT1, Q8WUK0); Cardiolipin synthase (CRLS1, Q9UJA2); Glycerol-3-phosphate acyltransferase

Genes in the diagram
GPAM

Metabolites
CDP-DG(16:0/20:0); Coenzyme A; Cytidine monophosphate; Cytidine triphosphate; Dihydroxyacetone phosphate; Glycerol 3-phosphate; Hydrogen Ion; NAD; NADH; PG(16:0/16:0); Phosphate; Pyrophosphate; Undecanoyl-CoA; Water

References
PMID 16678169, PMID 21173190, PMID 22409430, PMID 18238778, PMID 16460752, PMID 24549054, PMID 7772607, PMID 14702039, PMID 17974005